One subsystem of P3_A8 (Mvgnu/glyclact), a genome-scale metabolic model of an organism or community that the file does not name: 4 reactions and 5 genes.
The model file names no subsystems; reactions are grouped by the subsystem or pathway that their identifiers have in BiGG, VMH, KEGG or MetaCyc, so a group may be only a fragment of its pathway.

1. Malic enzyme (NADP), EC 1.1.1.40
   L-Malate + NADP+ -> CO2 + NADPH + Pyruvate  (cytosol)
   Genes: LAMEPOGC_00618

2. Inorganic diphosphatase, EC 3.6.1.1
   H2O + Diphosphate -> H+ + 2 Phosphate  (cytosol)
   Genes: LAMEPOGC_00405 or LAMEPOGC_02739 or LAMEPOGC_03568

3. Inorganic triphosphatase, EC 3.6.1.25
   H2O + Inorganic triphosphate -> H+ + Phosphate + Diphosphate  (cytosol)
   Genes: LAMEPOGC_02739

4. Phosphoenolpyruvate carboxylase, EC 4.1.1.31
   CO2 + H2O + Phosphoenolpyruvate -> H+ + Oxaloacetate + Phosphate  (cytosol)
   Genes: LAMEPOGC_04296

Subsystem: Anaplerotic Reactions